Organism: Homo sapiens
Category: Metabolite Pathway / Metabolic

Summary
A triglyceride (TG, triacylglycerol, TAG, or triacylglyceride) is an ester derived from glycerol and three fatty acids. Triglycerides are the main constituents of body fat in humans and other animals, as well as vegetable fat. They are also present in the blood to enable the bidirectional transference of adipose fat and blood glucose from the liver, and are a major component of human skin oils. (Wikipedia) De novo biosynthesis of triglycerides is also known as the phosphatidic acid pathway, and it is mainly associated with the liver and adipose tissue. All membrane-localized enzymes are coloured dark green in the image. First, dihydroxyacetone phosphate (or glycerone phosphate) from glycolysis is used by the cytosolic enzyme glycerol-3-phosphate dehydrogenase [NAD(+)] to synthesize sn-glycerol 3-phosphate. Second, the mitochondrial outer membrane enzyme glycerol-3-phosphate acyltransferase esterifies an acyl-group to the sn-1 position of sn-glycerol 3-phosphate to form 1-acyl-sn-glycerol 3-phosphate (lysophosphatidic acid or LPA). The next three steps are localized to the endoplasmic reticulum membrane. The enzyme 1-acyl-sn-glycerol-3-phosphate acyltransferase converts LPA into phosphatidic acid (1,2-diacyl-sn-glycerol 3-phosphate) by esterifying an acyl-group to the sn-2 position of the glycerol backbone. Next, magnesium-dependent phosphatidate phosphatase catalyzes the conversion of phosphatidic acid into diacylglycerol. Last, the enzyme diacylglycerol O-acyltransferase synthesizes triacylglycerol from diacylglycerol and a fatty acyl-CoA.

Reactions and transport
1. NADH + Dihydroxyacetone phosphate + Hydrogen Ion => NAD + Glycerol 3-phosphate; enzyme: Glycerol-3-phosphate dehydrogenase [NAD(+)], cytoplasmic (GPD1)
2. Linoleoyl-CoA + Glycerol 3-phosphate => Coenzyme A + LPA(18:2(9Z,12Z)/0:0); enzyme: Glycerol-3-phosphate acyltransferase 1, mitochondrial (GPAM)
3. LPA(18:2(9Z,12Z)/0:0) + Docosadienoyl-CoA => Coenzyme A + PA(18:2(9Z,12Z)/22:2(13Z,16Z)); enzyme: 1-acyl-sn-glycerol-3-phosphate acyltransferase alpha (AGPAT1)
4. PA(18:2(9Z,12Z)/22:2(13Z,16Z)) + Water => DG(18:2(9Z,12Z)/22:2(13Z,16Z)/0:0) + Phosphate; enzyme: Phosphatidate phosphatase LPIN1 (LPIN1)
5. DG(18:2(9Z,12Z)/22:2(13Z,16Z)/0:0) + Stearidonoyl-CoA => Coenzyme A + TG(18:2(9Z,12Z)/22:2(13Z,16Z)/18:4(6Z,9Z,12Z,15Z)); enzyme: Diacylglycerol O-acyltransferase 1 (DGAT1)

Linked pathways
Glycolysis via Dihydroxyacetone phosphate

Proteins
Glycerol-3-phosphate acyltransferase 1, mitochondrial (GPAM, Q9HCL2); Glycerol-3-phosphate dehydrogenase [NAD(+)], cytoplasmic (GPD1, P21695); 1-acyl-sn-glycerol-3-phosphate acyltransferase alpha (AGPAT1, Q99943); Diacylglycerol O-acyltransferase 1 (DGAT1, O75907); Phosphatidate phosphatase LPIN1 (LPIN1, Q14693)

Metabolites
Coenzyme A; DG(18:2(9Z,12Z)/22:2(13Z,16Z)/0:0); Dihydroxyacetone phosphate; Docosadienoyl-CoA; Glycerol 3-phosphate; Hydrogen Ion; LPA(18:2(9Z,12Z)/0:0); Linoleoyl-CoA; NAD; NADH; PA(18:2(9Z,12Z)/22:2(13Z,16Z)); Phosphate; Stearidonoyl-CoA; TG(18:2(9Z,12Z)/22:2(13Z,16Z)/18:4(6Z,9Z,12Z,15Z)); Water

References
PMID 18238778, PMID 21873652, PMID 16214399, PMID 8944226, PMID 24549054, PMID 7772607, PMID 14702039, PMID 17974005

Pathway: De Novo Triacylglycerol Biosynthesis TG(18:2(9Z,12Z)/22:2(13Z,16Z)/18:4(6Z,9Z,12Z,15Z)) (SMP0024323, PW025198)